One subsystem of V (opencobra/cobratoolbox), a genome-scale metabolic model of Homo sapiens: 10 reactions and 10 genes.

- L-Alanine + Glyoxylate → Glycine + Pyruvate in the peroxisome. alanine-glyoxylate transaminase (irreversible), (peroxisomal) (EC 2.6.1.44), encoded by AGXT.
- L-Alanine ⇌ D-Alanine in the cytosol. alanine racemase (EC 5.1.1.1), encoded by PLPBP.
- L-Asparagine + H2O → L-Aspartate + Ammonium in the mitochondrion. L-asparaginase (mitochondrial) (EC 3.5.1.1, 3.5.1.38, 3.5.5.4), encoded by ASRGL1.
- Acetyl-CoA + L-Aspartate → N-Acetyl-L-aspartate + CoA + H+ in the mitochondrion. aspartate N-acetyltransferase, mitochondrial (EC 2.3.1.17), no gene assigned.
- 2-Oxoglutarate + L-Aspartate ⇌ L-Glutamate + Oxaloacetate in the mitochondrion. aspartate transaminase (EC 2.6.1.1), encoded by GOT2.
- N-Acetyl-L-aspartate + H2O → Acetate + L-Aspartate in the cytosol. N-Acetyl-L-aspartate amidohydrolase (EC 3.5.1.14, 3.5.1.15), encoded by (ASPA) or (ACY3).
- L-Aspartate + ATP + L-Citrulline → AMP + N(omega)-(L-Arginino)succinate + H+ + Diphosphate in the cytosol. argininosuccinate synthase (EC 6.3.4.5), encoded by (ASS1) or (ASS1).
- N(omega)-(L-Arginino)succinate ⇌ L-Arginine + Fumarate in the cytosol. argininosuccinate lyase (EC 4.3.2.1), encoded by ASL.
- L-Aspartate + ATP + L-Glutamine + H2O → AMP + L-Asparagine + L-Glutamate + H+ + Diphosphate in the cytosol. asparagine synthase (glutamine-hydrolysing) (EC 6.3.5.4), encoded by (ASNS) or (ASNS) or (ASNS).
- 2-Oxoglutarate + L-Aspartate ⇌ L-Glutamate + Oxaloacetate in the cytosol. aspartate transaminase (EC 2.6.1.1), encoded by GOT1.

Subsystem: Alanine and Aspartate Metabolism